Model Exported from COBRA Toolbox (jensenlab/BacterAI): Transport
Organism: an organism or community that the file does not name
114 reactions and 123 genes.
The model file names no subsystems; reactions are grouped by the subsystem or pathway that their identifiers have in BiGG, VMH, KEGG or MetaCyc, so a group may be only a fragment of its pathway.

reaction | equation | compartment | EC | gene rule | PMID
lcts_PTS_trans | Lactose [extracellular space] + Protein N-pros-phosphohistidine [cytosol] → Protein histidine [cytosol] + Lactose-6-phosphate [cytosol] | several | 2.7.1.207 | DK181_RS04095 and DK181_RS04100 | -
fru_PTS_trans | D-Fructose [extracellular space] + Protein N-pros-phosphohistidine [cytosol] → Protein histidine [cytosol] + D-fructose-1-phosphate [cytosol] | several | 2.7.1.202 | (DK181_RS10065 and DK181_RS10070) or DK181_RS05805 | -
ascb_PTS_trans | L-Ascorbate [extracellular space] + Protein N-pros-phosphohistidine [cytosol] → Protein histidine [cytosol] + L-Ascorbate 6-phosphate [cytosol] | several | 2.7.1.194 | DK181_RS01790 and DK181_RS01795 and DK181_RS01800 | -
tre_PTS_trans | Trehalose [extracellular space] + Protein N-pros-phosphohistidine [cytosol] → Protein histidine [cytosol] + Trehalose 6-phosphate [cytosol] | several | 2.7.1.201 | DK181_RS09720 or DK181_RS10175 | -
glc_PTS_trans | D-Glucose [extracellular space] + Protein N-pros-phosphohistidine [cytosol] → D-glucose-6-phosphate [cytosol] + Protein histidine [cytosol] | several | 2.7.1.199 | DK181_RS09720 | -
malt_PTS_trans | Maltose [extracellular space] + Protein N-pros-phosphohistidine [cytosol] → Protein histidine [cytosol] + maltose-6-phosphate [cytosol] | several | 2.7.1.208 | DK181_RS09720 | -
sbt_PTS_trans | Sorbitol [extracellular space] + Protein N-pros-phosphohistidine [cytosol] → Protein histidine [cytosol] + Sorbitol 6-phosphate [cytosol] | several | 2.7.1.198 | DK181_RS09950 and DK181_RS09955 and DK181_RS09960 | -
mnl_PTS_trans | D-Mannitol [extracellular space] + Protein N-pros-phosphohistidine [cytosol] → Protein histidine [cytosol] + D-mannitol-1-phosphate [cytosol] | several | 2.7.1.197 | DK181_RS06570 and DK181_RS06580 | -
man_PTS_trans | D-Mannose [extracellular space] + Protein N-pros-phosphohistidine [cytosol] → D-mannose-6-phosphate [cytosol] + Protein histidine [cytosol] | several | 2.7.1.191 | (DK181_RS09455 and DK181_RS09460 and DK181_RS09465) or (DK181_RS09435 and DK181_RS09440 and DK181_RS09445) | -
sucr_PTS_trans | Sucrose [extracellular space] + Protein N-pros-phosphohistidine [cytosol] → Protein histidine [cytosol] + 6-Phosphosucrose [cytosol] | several | 2.7.1.211 | DK181_RS02205 | -
salcn_PTS_trans | Salicin [extracellular space] + Protein N-pros-phosphohistidine [cytosol] → Protein histidine [cytosol] + Salicin 6-phosphate [cytosol] | several | 2.7.1.- | DK181_RS03950 | -
arbt_PTS_trans | Protein N-pros-phosphohistidine [cytosol] + Arbutin [extracellular space] → Protein histidine [cytosol] + Arbutin 6-phosphate [cytosol] | several | 2.7.1.- | DK181_RS03950 | -
acgam_PTS_trans | N-Acetyl-D-glucosamine [extracellular space] + Protein N-pros-phosphohistidine [cytosol] → N-Acetyl-D-glucosamine 6-phosphate [cytosol] + Protein histidine [cytosol] | several | 2.7.1.193 | DK181_RS03790 and DK181_RS03795 and DK181_RS03800 and DK181_RS03805 | -
glc_ABC_trans | H2O [cytosol] + ATP [cytosol] + D-Glucose [extracellular space] → ADP [cytosol] + Phosphate [cytosol] + D-Glucose [cytosol] + H+ [cytosol] | several | - | - | -
gal_ABC_trans | H2O [cytosol] + ATP [cytosol] + Galactose [extracellular space] → ADP [cytosol] + Phosphate [cytosol] + H+ [cytosol] + Galactose [cytosol] | several | - | - | -
fru_ABC_trans | H2O [cytosol] + ATP [cytosol] + D-Fructose [extracellular space] → ADP [cytosol] + Phosphate [cytosol] + H+ [cytosol] + D-Fructose [cytosol] | several | - | - | -
frun_ABC_trans | H2O [cytosol] + ATP [cytosol] + Fructan [extracellular space] → ADP [cytosol] + Phosphate [cytosol] + H+ [cytosol] + Fructan [cytosol] | several | - | - | -
sucr_ABC_trans | H2O [cytosol] + ATP [cytosol] + Sucrose [extracellular space] → ADP [cytosol] + Phosphate [cytosol] + H+ [cytosol] + Sucrose [cytosol] | several | - | DK181_RS04030 and DK181_RS04040 | -
raffin_ABC_trans | H2O [cytosol] + ATP [cytosol] + Raffinose [extracellular space] → ADP [cytosol] + Phosphate [cytosol] + H+ [cytosol] + Raffinose [cytosol] | several | - | DK181_RS04030 and DK181_RS04040 | -
maltd_ABC_trans | H2O [cytosol] + ATP [cytosol] + Maltodextrin [extracellular space] → ADP [cytosol] + Phosphate [cytosol] + H+ [cytosol] + Maltodextrin [cytosol] | several | - | DK181_RS06485 and DK181_RS06490 and DK181_RS06495 and DK181_RS06500 | -
stchs_ABC_trans | H2O [cytosol] + ATP [cytosol] + Stachyose [extracellular space] → ADP [cytosol] + Phosphate [cytosol] + H+ [cytosol] + Stachyose [cytosol] | several | - | DK181_RS04030 and DK181_RS04040 | -
mal_symport_trans | H+ [extracellular space] + L-Malate | (S)-Malate [extracellular space] → H+ [cytosol] + L-Malate | (S)-Malate [cytosol] | several | - | DK181_RS08035 | -
ac_symport_trans | Acetate [extracellular space] + H+ [extracellular space] → Acetate [cytosol] + H+ [cytosol] | several | - | - | -
cit_symport_trans | H+ [extracellular space] + Citrate [extracellular space] → H+ [cytosol] + Citrate [cytosol] | several | - | DK181_RS07620 | -
succ_trans | Succinate [extracellular space] ⇌ Succinate [cytosol] | several | - | - | -
cysi_ABC_trans | H2O [cytosol] + ATP [cytosol] + L-Cystine [extracellular space] → ADP [cytosol] + Phosphate [cytosol] + H+ [cytosol] + L-Cystine [cytosol] | several | - | DK181_RS04155 and DK181_RS04160 and DK181_RS04165 and DK181_RS04170 | -
glyc_trans | Glycerol [extracellular space] ⇌ Glycerol [cytosol] | several | - | DK181_RS01925 | -
glycerate_trans | D-Glycerate [extracellular space] → D-Glycerate [cytosol] | several | - | - | -
g3pc_ABC_trans | H2O [cytosol] + ATP [cytosol] + Glycerophosphocholine [extracellular space] → ADP [cytosol] + Phosphate [cytosol] + H+ [cytosol] + Glycerophosphocholine [cytosol] | several | - | - | -
g3p3_ABC_trans | H2O [cytosol] + ATP [cytosol] + Glycerophosphoethanolamine [extracellular space] → ADP [cytosol] + Phosphate [cytosol] + H+ [cytosol] + Glycerophosphoethanolamine [cytosol] | several | - | - | -
ala_ABC_trans | H2O [cytosol] + ATP [cytosol] + L-Alanine [extracellular space] → ADP [cytosol] + Phosphate [cytosol] + L-Alanine [cytosol] + H+ [cytosol] | several | - | - | -
arg_ABC_trans | H2O [cytosol] + ATP [cytosol] + L-Arginine [extracellular space] → ADP [cytosol] + Phosphate [cytosol] + L-Arginine [cytosol] + H+ [cytosol] | several | - | - | -
arg_symport_trans | L-Arginine [extracellular space] + H+ [extracellular space] → L-Arginine [cytosol] + H+ [cytosol] | several | - | DK181_RS00075 | -
asp_ABC_trans | H2O [cytosol] + ATP [cytosol] + L-Aspartate [extracellular space] → ADP [cytosol] + Phosphate [cytosol] + L-Aspartate [cytosol] + H+ [cytosol] | several | - | DK181_RS07865 and DK181_RS07870 and DK181_RS07875 and DK181_RS07880 | -
asn_ABC_trans | H2O [cytosol] + ATP [cytosol] + L-Asparagine [extracellular space] → ADP [cytosol] + Phosphate [cytosol] + H+ [cytosol] + L-Asparagine [cytosol] | several | - | (DK181_RS01865 and DK181_RS01870 and DK181_RS01875) or (DK181_RS06515 and DK181_RS06520 and DK181_RS06525) | -
cys_ABC_trans | H2O [cytosol] + ATP [cytosol] + L-Cysteine [extracellular space] → ADP [cytosol] + Phosphate [cytosol] + H+ [cytosol] + L-Cysteine [cytosol] | several | - | (DK181_RS01865 and DK181_RS01870 and DK181_RS01875) or (DK181_RS06515 and DK181_RS06520 and DK181_RS06525) | -
glu_ABC_trans | H2O [cytosol] + ATP [cytosol] + L-Glutamate [extracellular space] → ADP [cytosol] + Phosphate [cytosol] + L-Glutamate [cytosol] + H+ [cytosol] | several | - | DK181_RS07865 and DK181_RS07870 and DK181_RS07875 and DK181_RS07880 | -
gln_ABC_trans | H2O [cytosol] + ATP [cytosol] + L-Glutamine [extracellular space] → ADP [cytosol] + Phosphate [cytosol] + L-Glutamine [cytosol] + H+ [cytosol] | several | - | (DK181_RS07865 and DK181_RS07870 and DK181_RS07875 and DK181_RS07880) or (DK181_RS03600 and DK181_RS03605 and DK181_RS03610) or (DK181_RS01865 and DK181_RS01870 and DK181_RS01875) or (DK181_RS06515 and DK181_RS06520 and DK181_RS06525) | -
gly_ABC_trans | H2O [cytosol] + ATP [cytosol] + Glycine [extracellular space] → ADP [cytosol] + Phosphate [cytosol] + Glycine [cytosol] + H+ [cytosol] | several | - | - | -
his_ABC_trans | H2O [cytosol] + ATP [cytosol] + L-Histidine [extracellular space] → ADP [cytosol] + Phosphate [cytosol] + H+ [cytosol] + L-Histidine [cytosol] | several | - | (DK181_RS01865 and DK181_RS01870 and DK181_RS01875) or (DK181_RS06515 and DK181_RS06520 and DK181_RS06525) or (DK181_RS08595 and DK181_RS08600 and DK181_RS08605 and DK181_RS08610 and DK181_RS08615) | -
his_symport_trans | H+ [extracellular space] + L-Histidine [extracellular space] → H+ [cytosol] + L-Histidine [cytosol] | several | - | DK181_RS00075 | -
ile_ABC_trans | H2O [cytosol] + ATP [cytosol] + L-Isoleucine [extracellular space] → ADP [cytosol] + Phosphate [cytosol] + H+ [cytosol] + L-Isoleucine [cytosol] | several | - | DK181_RS08595 and DK181_RS08600 and DK181_RS08605 and DK181_RS08610 and DK181_RS08615 | -
ile_symport_trans | H+ [extracellular space] + L-Isoleucine [extracellular space] → H+ [cytosol] + L-Isoleucine [cytosol] | several | - | DK181_RS01200 | -
leu_ABC_trans | H2O [cytosol] + ATP [cytosol] + L-Leucine [extracellular space] → ADP [cytosol] + Phosphate [cytosol] + H+ [cytosol] + L-Leucine [cytosol] | several | - | DK181_RS08595 and DK181_RS08600 and DK181_RS08605 and DK181_RS08610 and DK181_RS08615 | -
leu_symport_trans | H+ [extracellular space] + L-Leucine [extracellular space] → H+ [cytosol] + L-Leucine [cytosol] | several | - | DK181_RS01200 | -
lys_ABC_trans | H2O [cytosol] + ATP [cytosol] + L-Lysine [extracellular space] → ADP [cytosol] + Phosphate [cytosol] + L-Lysine [cytosol] + H+ [cytosol] | several | - | DK181_RS01205 and DK181_RS01210 | -
lys_symport_trans | L-Lysine [extracellular space] + H+ [extracellular space] → L-Lysine [cytosol] + H+ [cytosol] | several | - | DK181_RS00075 | -
met_ABC_trans | H2O [cytosol] + ATP [cytosol] + L-Methionine [extracellular space] → ADP [cytosol] + Phosphate [cytosol] + L-Methionine [cytosol] + H+ [cytosol] | several | - | (DK181_RS01865 and DK181_RS01870 and DK181_RS01875) or (DK181_RS06515 and DK181_RS06520 and DK181_RS06525) | -
phe_ABC_trans | H2O [cytosol] + ATP [cytosol] + L-Phenylalanine [extracellular space] → ADP [cytosol] + Phosphate [cytosol] + L-Phenylalanine [cytosol] + H+ [cytosol] | several | - | - | -
pro_ABC_trans | H2O [cytosol] + ATP [cytosol] + L-Proline [extracellular space] → ADP [cytosol] + Phosphate [cytosol] + H+ [cytosol] + L-Proline [cytosol] | several | - | (DK181_RS05065 and DK181_RS05055 and DK181_RS05050 and DK181_RS05040) or (DK181_RS04415 and DK181_RS04420 and DK181_RS04425 and DK181_RS04430) | -
ser_ABC_trans | H2O [cytosol] + ATP [cytosol] + L-Serine [extracellular space] → ADP [cytosol] + Phosphate [cytosol] + L-Serine [cytosol] + H+ [cytosol] | several | - | (DK181_RS01865 and DK181_RS01870 and DK181_RS01875) or (DK181_RS06515 and DK181_RS06520 and DK181_RS06525) | -
thr_ABC_trans | H2O [cytosol] + ATP [cytosol] + L-Threonine [extracellular space] → ADP [cytosol] + Phosphate [cytosol] + H+ [cytosol] + L-Threonine [cytosol] | several | - | (DK181_RS01865 and DK181_RS01870 and DK181_RS01875) or (DK181_RS06515 and DK181_RS06520 and DK181_RS06525) or (DK181_RS08595 and DK181_RS08600 and DK181_RS08605 and DK181_RS08610 and DK181_RS08615) | -
trp_ABC_trans | H2O [cytosol] + ATP [cytosol] + L-Tryptophan [extracellular space] → ADP [cytosol] + Phosphate [cytosol] + L-Tryptophan [cytosol] + H+ [cytosol] | several | - | (DK181_RS01865 and DK181_RS01870 and DK181_RS01875) or (DK181_RS06515 and DK181_RS06520 and DK181_RS06525) | -
tyr_ABC_trans | H2O [cytosol] + ATP [cytosol] + L-Tyrosine [extracellular space] → ADP [cytosol] + Phosphate [cytosol] + H+ [cytosol] + L-Tyrosine [cytosol] | several | - | (DK181_RS01865 and DK181_RS01870 and DK181_RS01875) or (DK181_RS06515 and DK181_RS06520 and DK181_RS06525) | -
val_ABC_trans | H2O [cytosol] + ATP [cytosol] + L-Valine [extracellular space] → ADP [cytosol] + Phosphate [cytosol] + H+ [cytosol] + L-Valine [cytosol] | several | - | DK181_RS08595 and DK181_RS08600 and DK181_RS08605 and DK181_RS08610 and DK181_RS08615 | -
val_symport_trans | H+ [extracellular space] + L-Valine [extracellular space] → H+ [cytosol] + L-Valine [cytosol] | several | - | DK181_RS01200 | -
skm_symport_trans | H+ [extracellular space] + Shikimate [extracellular space] → H+ [cytosol] + Shikimate [cytosol] | several | - | - | -
XTP_ABC_trans | H2O [cytosol] + ATP [cytosol] + XTP [extracellular space] → ADP [cytosol] + Phosphate [cytosol] + H+ [cytosol] + XTP [cytosol] | several | - | - | -
dCMP_ABC_trans | H2O [cytosol] + ATP [cytosol] + dCMP [extracellular space] → ADP [cytosol] + Phosphate [cytosol] + H+ [cytosol] + dCMP [cytosol] | several | - | - | -
ade_symport_trans | H+ [extracellular space] + Adenine [extracellular space] → H+ [cytosol] + Adenine [cytosol] | several | - | - | -
gua_symport_trans | H+ [extracellular space] + Guanine [extracellular space] → H+ [cytosol] + Guanine [cytosol] | several | - | - | -
ura_symport_trans | H+ [extracellular space] + Uracil [extracellular space] → H+ [cytosol] + Uracil [cytosol] | several | - | DK181_RS09400 or DK181_RS04885 | -
xan_symport_trans | H+ [extracellular space] + Xanthine [extracellular space] → H+ [cytosol] + Xanthine [cytosol] | several | - | DK181_RS09400 or DK181_RS05125 | -
csn_symport_trans | H+ [extracellular space] + Cytosine [extracellular space] → H+ [cytosol] + Cytosine [cytosol] | several | - | - | -
thym_symport_trans | H+ [extracellular space] + Thymine [extracellular space] → H+ [cytosol] + Thymine [cytosol] | several | - | - | -
adn_ABC_trans | H2O [cytosol] + ATP [cytosol] + Adenosine [extracellular space] → ADP [cytosol] + Phosphate [cytosol] + H+ [cytosol] + Adenosine [cytosol] | several | - | DK181_RS04365 and DK181_RS04370 and DK181_RS04375 and DK181_RS04380 | -
ins_ABC_trans | H2O [cytosol] + ATP [cytosol] + Inosine [extracellular space] → ADP [cytosol] + Phosphate [cytosol] + H+ [cytosol] + Inosine [cytosol] | several | - | DK181_RS04365 and DK181_RS04370 and DK181_RS04375 and DK181_RS04380 | -
uri_ABC_trans | H2O [cytosol] + ATP [cytosol] + Uridine [extracellular space] → ADP [cytosol] + Phosphate [cytosol] + H+ [cytosol] + Uridine [cytosol] | several | - | DK181_RS04365 and DK181_RS04370 and DK181_RS04375 and DK181_RS04380 | -
dgsn_ABC_trans | H2O [cytosol] + ATP [cytosol] + Deoxyguanosine [extracellular space] → ADP [cytosol] + Phosphate [cytosol] + H+ [cytosol] + Deoxyguanosine [cytosol] | several | - | DK181_RS04365 and DK181_RS04370 and DK181_RS04375 and DK181_RS04380 | -
gsn_ABC_trans | H2O [cytosol] + ATP [cytosol] + Guanosine [extracellular space] → ADP [cytosol] + Phosphate [cytosol] + H+ [cytosol] + Guanosine [cytosol] | several | - | DK181_RS04365 and DK181_RS04370 and DK181_RS04375 and DK181_RS04380 | -
cytd_ABC_trans | H2O [cytosol] + ATP [cytosol] + Cytidine [extracellular space] → ADP [cytosol] + Phosphate [cytosol] + H+ [cytosol] + Cytidine [cytosol] | several | - | DK181_RS04365 and DK181_RS04370 and DK181_RS04375 and DK181_RS04380 | -
duri_ABC_trans | H2O [cytosol] + ATP [cytosol] + Deoxyuridine [extracellular space] → ADP [cytosol] + Phosphate [cytosol] + H+ [cytosol] + Deoxyuridine [cytosol] | several | - | DK181_RS04365 and DK181_RS04370 and DK181_RS04375 and DK181_RS04380 | -
dadsn_ABC_trans | H2O [cytosol] + ATP [cytosol] + Deoxyadenosine [extracellular space] → ADP [cytosol] + Phosphate [cytosol] + H+ [cytosol] + Deoxyadenosine [cytosol] | several | - | DK181_RS04365 and DK181_RS04370 and DK181_RS04375 and DK181_RS04380 | -
dcyt_ABC_trans | H2O [cytosol] + ATP [cytosol] + Deoxycytidine [extracellular space] → ADP [cytosol] + Phosphate [cytosol] + H+ [cytosol] + Deoxycytidine [cytosol] | several | - | DK181_RS04365 and DK181_RS04370 and DK181_RS04375 and DK181_RS04380 | -
din_ABC_trans | H2O [cytosol] + ATP [cytosol] + Deoxyinosine [extracellular space] → ADP [cytosol] + Phosphate [cytosol] + H+ [cytosol] + Deoxyinosine [cytosol] | several | - | DK181_RS04365 and DK181_RS04370 and DK181_RS04375 and DK181_RS04380 | -
4abz_symport_trans | H+ [extracellular space] + 4-Aminobenzoate [extracellular space] → H+ [cytosol] + 4-Aminobenzoate [cytosol] | several | - | - | -
btn_ABC_trans | H2O [cytosol] + ATP [cytosol] + BIOT [extracellular space] → ADP [cytosol] + Phosphate [cytosol] + H+ [cytosol] + BIOT [cytosol] | several | - | (DK181_RS04680 or DK181_RS09705) and DK181_RS10660 and DK181_RS10665 and DK181_RS10670 | -
fol_ABC_trans | H2O [cytosol] + ATP [cytosol] + Folate [extracellular space] → ADP [cytosol] + Phosphate [cytosol] + H+ [cytosol] + Folate [cytosol] | several | - | DK181_RS03460 and DK181_RS10660 and DK181_RS10665 and DK181_RS10670 | -
ncam_trans | Nicotinamide [extracellular space] → Nicotinamide [cytosol] | several | - | DK181_RS01295 | -
nac_trans | H+ [extracellular space] + Niacin [extracellular space] → H+ [cytosol] + Niacin [cytosol] | several | - | - | -
NADP_ABC_trans | NADP [extracellular space] ⇌ NADP [cytosol] | several | - | - | -
NAD_ABC_trans | NAD [extracellular space] ⇌ NAD [cytosol] | several | - | - | -
pnto_symport_trans | H+ [extracellular space] + Pantothenate [extracellular space] → H+ [cytosol] + Pantothenate [cytosol] | several | - | - | -
pydx_ABC_trans | H2O [cytosol] + ATP [cytosol] + Pyridoxal [extracellular space] → ADP [cytosol] + Phosphate [cytosol] + H+ [cytosol] + Pyridoxal [cytosol] | several | - | DK181_RS10660 and DK181_RS10665 and DK181_RS10670 | -
pydam_ABC_trans | H2O [cytosol] + ATP [cytosol] + Pyridoxamine [extracellular space] → ADP [cytosol] + Phosphate [cytosol] + H+ [cytosol] + Pyridoxamine [cytosol] | several | - | DK181_RS10660 and DK181_RS10665 and DK181_RS10670 | -
pydxn_ABC_trans | H2O [cytosol] + ATP [cytosol] + Pyridoxine [extracellular space] → ADP [cytosol] + Phosphate [cytosol] + H+ [cytosol] + Pyridoxine [cytosol] | several | - | DK181_RS10660 and DK181_RS10665 and DK181_RS10670 | -
ribflv_ABC_trans | H2O [cytosol] + ATP [cytosol] + Riboflavin [extracellular space] → ADP [cytosol] + Phosphate [cytosol] + H+ [cytosol] + Riboflavin [cytosol] | several | - | (DK181_RS02815 or DK181_RS07815 or DK181_RS01045) and DK181_RS10660 and DK181_RS10665 and DK181_RS10670 | -
thm_ABC_trans | H2O [cytosol] + ATP [cytosol] + Thiamin [extracellular space] → ADP [cytosol] + Phosphate [cytosol] + H+ [cytosol] + Thiamin [cytosol] | several | - | (DK181_RS04470 or DK181_RS07460) and DK181_RS10660 and DK181_RS10665 and DK181_RS10670 | -
aso4_trans | Arsenate [extracellular space] → Arsenate [cytosol] | several | - | - | -
Fe2_ABC_trans | H2O [cytosol] + ATP [cytosol] + Fe2+ [extracellular space] → ADP [cytosol] + Phosphate [cytosol] + H+ [cytosol] + Fe2+ [cytosol] | several | - | DK181_RS08670 and DK181_RS08675 and DK181_RS08680 and DK181_RS08685 | -
Fe2_feoAB_trans | H2O [cytosol] + GTP [cytosol] + Fe2+ [extracellular space] → Phosphate [cytosol] + GDP [cytosol] + H+ [cytosol] + Fe2+ [cytosol] | several | - | DK181_RS08100 and DK181_RS08095 | -
K_symport_trans | H+ [extracellular space] + Potassium ion [extracellular space] → H+ [cytosol] + Potassium ion [cytosol] | several | - | (DK181_RS02830 and DK181_RS02835) or (DK181_RS07840 and DK181_RS07845) | -
Mg2_trans | Mg [extracellular space] ⇌ Mg [cytosol] | several | - | DK181_RS09185 | -
Mn2_symport_trans | Mn2+ [extracellular space] + H+ [extracellular space] → Mn2+ [cytosol] + H+ [cytosol] | several | - | DK181_RS04225 | -
pi_ABC_trans | H2O [cytosol] + ATP [cytosol] + Phosphate [extracellular space] → ADP [cytosol] + 2 Phosphate [cytosol] + H+ [cytosol] | several | 3.6.3.27 | DK181_RS04290 and DK181_RS04295 and DK181_RS04300 and DK181_RS04305 and DK181_RS04310 | -
NH4_trans | Ammonium [extracellular space] → Ammonium [cytosol] | several | - | DK181_RS02560 | -
NO2_symport_trans | Nitrite [extracellular space] ⇌ Nitrite [cytosol] | several | - | DK181_RS08540 | -
form_trans | Formate [extracellular space] ⇌ Formate [cytosol] | several | - | DK181_RS08540 | -
SO4_ABC_trans | H2O [cytosol] + ATP [cytosol] + Sulfate [extracellular space] → ADP [cytosol] + Phosphate [cytosol] + Sulfate [cytosol] + H+ [cytosol] | several | - | - | -
H2CO3_ABC_trans | H2O [cytosol] + ATP [cytosol] + H2CO3 [extracellular space] → ADP [cytosol] + Phosphate [cytosol] + H+ [cytosol] + H2CO3 [cytosol] | several | - | - | -
H2O_trans | H2O [extracellular space] ⇌ H2O [cytosol] | several | - | - | -
CO2_trans | CO2 [extracellular space] ⇌ CO2 [cytosol] | several | - | - | -
O2_trans | Oxygen [extracellular space] ⇌ Oxygen [cytosol] | several | - | - | -
O2s_trans | Superoxide anion [extracellular space] ⇌ Superoxide anion [cytosol] | several | - | - | -
ala_symport_trans | L-Alanine [extracellular space] + Sodium (Na+) [extracellular space] → L-Alanine [cytosol] + Sodium (Na+) [cytosol] | several | - | DK181_RS06505 | -
Na_trans | Sodium (Na+) [cytosol] → Sodium (Na+) [extracellular space] | several | - | DK181_RS06510 or DK181_RS05735 | -
ser_symport_trans | L-Serine [extracellular space] + Sodium (Na+) [extracellular space] → L-Serine [cytosol] + Sodium (Na+) [cytosol] | several | - | DK181_RS02805 | -
Na_H_antiport_trans | H+ [extracellular space] + Sodium (Na+) [cytosol] → H+ [cytosol] + Sodium (Na+) [extracellular space] | several | - | DK181_RS04000 | -
thr_symport_trans | L-Threonine [extracellular space] + Sodium (Na+) [extracellular space] → L-Threonine [cytosol] + Sodium (Na+) [cytosol] | several | - | DK181_RS02805 | -
agm_ptrc_antiport_trans | Putrescine [cytosol] + Agmatine [extracellular space] ⇌ Putrescine [extracellular space] + Agmatine [cytosol] | several | - | DK181_RS10140 | -
ptrc_ABC_trans | H2O [cytosol] + ATP [cytosol] + Putrescine [extracellular space] → ADP [cytosol] + Phosphate [cytosol] + H+ [cytosol] + Putrescine [cytosol] | several | - | DK181_RS05330 and DK181_RS05335 and DK181_RS05340 and DK181_RS05345 | -
Zn2_ABC_trans | H2O [cytosol] + ATP [cytosol] + Zinc [extracellular space] → ADP [cytosol] + Phosphate [cytosol] + Zinc [cytosol] + H+ [cytosol] | several | - | DK181_RS07060 and DK181_RS00765 and DK181_RS00770 | -
Zn2_efflux | Zinc [cytosol] → Zinc [extracellular space] | several | - | DK181_RS09285 | -
Zn2_trans | Zinc [extracellular space] → Zinc [cytosol] | several | - | DK181_RS06425 | -

Genes: DK181_RS04095, DK181_RS04100, DK181_RS10065, DK181_RS10070, DK181_RS05805, DK181_RS01790, DK181_RS01795, DK181_RS01800, DK181_RS09720, DK181_RS10175, DK181_RS09950, DK181_RS09955, DK181_RS09960, DK181_RS06570, DK181_RS06580, DK181_RS09455, DK181_RS09460, DK181_RS09465, DK181_RS09435, DK181_RS09440, DK181_RS09445, DK181_RS02205, DK181_RS03950, DK181_RS03790, DK181_RS03795, DK181_RS03800, DK181_RS03805, DK181_RS04030, DK181_RS04040, DK181_RS06485, DK181_RS06490, DK181_RS06495, DK181_RS06500, DK181_RS08035, DK181_RS07620, DK181_RS04155, DK181_RS04160, DK181_RS04165, DK181_RS04170, DK181_RS01925, DK181_RS06505, DK181_RS00075, DK181_RS07865, DK181_RS07870, DK181_RS07875, DK181_RS07880, DK181_RS01865, DK181_RS01870, DK181_RS01875, DK181_RS06515, DK181_RS06520, DK181_RS06525, DK181_RS03600, DK181_RS03605, DK181_RS03610, DK181_RS08595, DK181_RS08600, DK181_RS08605, DK181_RS08610, DK181_RS08615, DK181_RS01200, DK181_RS01205, DK181_RS01210, DK181_RS05065, DK181_RS05055, DK181_RS05050, DK181_RS05040, DK181_RS04415, DK181_RS04420, DK181_RS04425, DK181_RS04430, DK181_RS02805, DK181_RS09400, DK181_RS04885, DK181_RS05125, DK181_RS04365, DK181_RS04370, DK181_RS04375, DK181_RS04380, DK181_RS04680, DK181_RS09705, DK181_RS10660, DK181_RS10665, DK181_RS10670, DK181_RS03460, DK181_RS01295, DK181_RS02815, DK181_RS07815, DK181_RS01045, DK181_RS04470, DK181_RS07460, DK181_RS10140, DK181_RS05330, DK181_RS05335, DK181_RS05340, DK181_RS05345, DK181_RS08670, DK181_RS08675, DK181_RS08680, DK181_RS08685, DK181_RS08100, DK181_RS08095, DK181_RS02830, DK181_RS02835, DK181_RS07840, DK181_RS07845, DK181_RS09185, DK181_RS04225, DK181_RS06510, DK181_RS05735, DK181_RS04000, DK181_RS07060, DK181_RS00765, DK181_RS00770, DK181_RS06425, DK181_RS09285, DK181_RS04290, DK181_RS04295, DK181_RS04300, DK181_RS04305, DK181_RS04310, DK181_RS02560, DK181_RS08540